peptidoglycan maturation (meso-diaminopimelate containing) in an organism or community that the file does not name
Subsystem of L_lactis_3A (DriesClose/Validation-PaRMMoSaHN), a genome-scale metabolic model of an organism or community that the file does not name. It holds 5 reactions and 5 genes.

- H2O + two linked disacharide pentapeptide murein units (uncrosslinked, middle of chain) <-> D-Alanine + two linked disacharide pentapeptide and tetrapeptide murein units (uncrosslinked, middle of chain) in the cytosol. murein D,D-carboxypeptidase (murein5p5p) (periplasm) (EC 3.4.16.4), encoded by EABAIN_01920 or EABAIN_02135 or EABAIN_02565 or EABAIN_04655 or EABAIN_11630.
- D-Alanine + two disacharide linked murein units, tetrapeptide corsslinked tetrapeptide (A2pm->D-ala) (middle of chain) -> H2O + two disacharide linked murein units, pentapeptide crosslinked tetrapeptide (A2pm->D-ala) (middle of chain) in the cytosol. murein D,D-carboxypeptidase (murein5px4p) (periplasm) (EC 3.4.16.4), encoded by EABAIN_01920 or EABAIN_02135 or EABAIN_02565 or EABAIN_04655 or EABAIN_11630.
- D-Alanine + three disacharide linked murein units (tetrapeptide crosslinked tetrapeptide (A2pm->D-ala) & tetrapeptide corsslinked tetrapeptide (A2pm->D-ala)) (middle of chain) -> H2O + three disacharide linked murein units (pentapeptide crosslinked tetrapeptide (A2pm->D-ala) tetrapeptide corsslinked tetrapeptide (A2pm->D-ala)) (middle of chain) in the cytosol. murein D,D-carboxypeptidase (murein5px4px4p) (periplasm) (EC 3.4.16.4), encoded by EABAIN_01920 or EABAIN_02135 or EABAIN_02565 or EABAIN_04655 or EABAIN_11630.
- H2O + two linked disacharide pentapeptide and tetrapeptide murein units (uncrosslinked, middle of chain) <-> D-Alanine + two linked disacharide tetrapeptide murein units (uncrosslinked, middle of chain) in the cytosol. murein D,D-carboxypeptidase (murein5p4p) (periplasm) (EC 3.4.16.4), encoded by EABAIN_01920 or EABAIN_02135 or EABAIN_02565 or EABAIN_04655 or EABAIN_11630.
- H2O + two linked disacharide pentapeptide and tripeptide murein units (uncrosslinked, middle of chain) <-> D-Alanine + two linked disacharide tetrapeptide and tripeptide murein units (uncrosslinked, middle of chain) in the cytosol. murein D,D-carboxypeptidase (murein5p3p) (periplasm) (EC 3.4.16.4), encoded by EABAIN_01920 or EABAIN_02135 or EABAIN_02565 or EABAIN_04655 or EABAIN_11630.